One subsystem of GCF_964240515.1 (pascalaldo/bigg_models_data), a genome-scale metabolic model of an organism or community that the file does not name: 15 reactions and 40 genes.
The model file names no subsystems; reactions are grouped by the subsystem or pathway that their identifiers have in BiGG, VMH, KEGG or MetaCyc, so a group may be only a fragment of its pathway.

reaction | equation | compartment | EC | gene rule | PMID
Glucose 6-phosphate dehydrogenase | D-Glucose 6-phosphate + NADP+ <=> 6-phospho-D-glucono-1,5-lactone + H+ + NADPH | cytosol | 1.1.1.363, 1.1.1.49 | CLOINNGCF_964240515_21150 | -
6-phosphogluconolactonase | 6-phospho-D-glucono-1,5-lactone + H2O => 6-Phospho-D-gluconate + H+ | cytosol | 3.1.1.31 | CLOINNGCF_964240515_15775 or CLOINNGCF_964240515_21140 | -
6-phosphogluconate dehydratase | 6-Phospho-D-gluconate => 2-Dehydro-3-deoxy-D-gluconate 6-phosphate + H2O | cytosol | 4.2.1.12 | CLOINNGCF_964240515_14845 | -
2-dehydro-3-deoxy-phosphogluconate aldolase | 2-Dehydro-3-deoxy-D-gluconate 6-phosphate => Glyceraldehyde 3-phosphate + Pyruvate | cytosol | 4.1.2.14, 4.1.2.55 | CLOINNGCF_964240515_06415 or CLOINNGCF_964240515_16540 or CLOINNGCF_964240515_18270 or CLOINNGCF_964240515_20805 or CLOINNGCF_964240515_21405 | -
Transaldolase | Glyceraldehyde 3-phosphate + Sedoheptulose 7-phosphate <=> D-Erythrose 4-phosphate + D-Fructose 6-phosphate | cytosol | 2.2.1.2 | CLOINNGCF_964240515_01920 or CLOINNGCF_964240515_03745 or CLOINNGCF_964240515_21765 | -
Sedoheptulose 1,7-bisphosphate D-glyceraldehyde-3-phosphate-lyase | Sedoheptulose 1,7-bisphosphate <=> Dihydroxyacetone phosphate + D-Erythrose 4-phosphate | cytosol | 4.1.2.13 | CLOINNGCF_964240515_10100 or CLOINNGCF_964240515_14065 or CLOINNGCF_964240515_14120 or CLOINNGCF_964240515_17765 or CLOINNGCF_964240515_20240 or CLOINNGCF_964240515_21445 | -
Transketolase | D-Erythrose 4-phosphate + D-Xylulose 5-phosphate <=> D-Fructose 6-phosphate + Glyceraldehyde 3-phosphate | cytosol | 2.2.1.1 | CLOINNGCF_964240515_04030 or CLOINNGCF_964240515_04035 or CLOINNGCF_964240515_12605 or CLOINNGCF_964240515_12610 or CLOINNGCF_964240515_22895 or (CLOINNGCF_964240515_22895 and CLOINNGCF_964240515_22900) | -
Transketolase | Alpha-D-Ribose 5-phosphate + D-Xylulose 5-phosphate <=> Glyceraldehyde 3-phosphate + Sedoheptulose 7-phosphate | cytosol | 2.2.1.1 | CLOINNGCF_964240515_04030 or CLOINNGCF_964240515_04035 or CLOINNGCF_964240515_12610 or CLOINNGCF_964240515_22895 or (CLOINNGCF_964240515_22895 and CLOINNGCF_964240515_22900) | -
Phosphofructokinase (s7p) | ATP + Sedoheptulose 7-phosphate => ADP + H+ + Sedoheptulose 1,7-bisphosphate | cytosol | 2.7.1.11 | CLOINNGCF_964240515_11540 or CLOINNGCF_964240515_19925 | -
Phosphogluconate dehydrogenase | 6-Phospho-D-gluconate + NADP+ => CO2 + NADPH + D-Ribulose 5-phosphate | cytosol | 1.1.1.351, 1.1.1.44 | CLOINNGCF_964240515_16570 or CLOINNGCF_964240515_21145 | -
Ribulose 5-phosphate 3-epimerase | D-Ribulose 5-phosphate <=> D-Xylulose 5-phosphate | cytosol | 5.1.3.1 | CLOINNGCF_964240515_07810 or CLOINNGCF_964240515_16640 or CLOINNGCF_964240515_17710 or CLOINNGCF_964240515_17930 or CLOINNGCF_964240515_21350 | -
Ribose-5-phosphate isomerase | Alpha-D-Ribose 5-phosphate <=> D-Ribulose 5-phosphate | cytosol | 5.3.1.6 | CLOINNGCF_964240515_02745 or CLOINNGCF_964240515_04380 or CLOINNGCF_964240515_08965 or CLOINNGCF_964240515_09640 or CLOINNGCF_964240515_21155 | -
Glucose 6 phosphate isomerase | D-Glucose 6-phosphate <=> Beta D glucose 6 phosphate | cytosol | 5.1.3.15, 5.3.1.9 | CLOINNGCF_964240515_07995 | -
Beta-D-Glucose-6-phosphate NADP+ 1-oxoreductase | Beta D glucose 6 phosphate + NADP+ => 6-phospho-D-glucono-1,5-lactone + H+ + NADPH | cytosol | 1.1.1.363, 1.1.1.49 | CLOINNGCF_964240515_21150 | -
PPM2_2 | 2-deoxy-alpha-D-ribose 1-phosphate => 2-Deoxy-D-ribose 5-phosphate + 2 H+ | cytosol | - | CLOINNGCF_964240515_18950 | -

Subsystem: Pentose phosphate pathway